SRR9219861.asm1 (Gibbons-Lab/2021_microbiome_course_data): Cysteine Metabolism
Organism: an organism or community that the file does not name
20 reactions and 40 genes.
The model file names no subsystems; reactions are grouped by the subsystem or pathway that their identifiers have in BiGG, VMH, KEGG or MetaCyc, so a group may be only a fragment of its pathway.

- 3-Sulfino-L-alanine + 2-Oxoglutarate + H+ ⇌ 3-Sulfinopyruvate + L-Glutamate in the cytosol. 3-sulfino-alanine transaminase (irreversible) (EC 2.6.1.1), encoded by k141_18_20 or k141_4_28 or k141_82_19. MetaNetX MNXR94980.
- Cys Gly + H2O → L-Cysteine + Glycine in the cytosol. Alanyl aminopeptidase (cys-gly) (EC 3.4.11.1, 3.4.11.2, 3.4.11.23, 3.4.13.-, 3.4.13.18), encoded by k141_148_10 or k141_18_24 or k141_230_9 or k141_247_24 or k141_285_2 or k141_285_9 or (k141_230_9 and k141_34_33). Rhea 28783, 28784; KEGG R00899; MetaNetX MNXR95828.
- L-Cysteine + H2O → Hydrogen sulfide + Ammonium + Pyruvate in the cytosol. Cysteine Desulfhydrase (EC 4.4.1.1, 4.4.1.28, 4.4.1.8), encoded by k141_109_119 or k141_113_220 or k141_136_20 or k141_243_2 or k141_252_75 or k141_276_60 or k141_3_43. Rhea 24931, 24932; KEGG R00782; MetaNetX MNXR96994.
- O-Acetyl-L-serine + Hydrogen sulfide → Acetate + L-Cysteine + H+ in the cytosol. Cysteine synthase (EC 2.5.1.47, 2.5.1.65), encoded by k141_227_46 or k141_227_52. Rhea 14829, 14830; KEGG R00897; MetaNetX MNXR97007.
- L-Cysteine ⇌ L-Alanine + Sulfur in the cytosol. Cysteine desulfurase, encoded by k141_285_9. MetaNetX MNXR138195.
- 2-Oxoglutarate + L-Cysteine → L-Glutamate + Mercaptopyruvate in the cytosol. Cysteine transaminase (EC 2.6.1.1, 2.6.1.3), encoded by k141_109_103 or k141_18_20 or k141_203_27 or k141_4_28 or k141_82_19. Rhea 17441, 17442; KEGG R00895, R00896; MetaNetX MNXR96990.
- Hydrogen cyanide + Mercaptopyruvate → H+ + Pyruvate + Thiocyanate in the cytosol. 3-mercaptopyruvate sulfurtransferase (EC 2.8.1.2), encoded by k141_113_66 or k141_156_68. Rhea 21740, 21741; KEGG R03106; MetaNetX MNXR138585.
- O-Acetyl-L-serine + Hydrogen sulfide → Acetate + L-Cysteine + H+ in the cytosol. Cysteine synthase (EC 2.5.1.47, 2.5.1.65), encoded by k141_227_46. Rhea 14829, 14830; KEGG R00897; MetaNetX MNXR97007.
- 3-Sulfino-L-alanine + 2-Oxoglutarate + H+ → 3-Sulfinopyruvate + L-Glutamate in the cytosol. ASPA2, encoded by k141_203_27.
- D-Cysteine + H2O → Hydrogen sulfide + Ammonium + Pyruvate in the cytosol. D-cysteine desulfhydrase (EC 4.4.1.15), encoded by k141_113_220. Rhea 11268, 11269; KEGG R01874; MetaNetX MNXR96992.
- ATP + GTP + H2O + Sulfate → Adenosine 5'-phosphosulfate + GDP + Phosphate + Diphosphate in the cytosol. Sulfate adenyltransferase (EC 2.7.7.4), encoded by k141_62_97 and k141_62_98. MetaNetX MNXR104241.
- Adenosine 5'-phosphosulfate + ATP → ADP + H+ + 3'-Phosphoadenylyl sulfate in the cytosol. Adenylyl-sulfate kinase (EC 2.7.1.25), encoded by k141_62_96 or k141_62_97 or (k141_62_97 and k141_62_98). Rhea 24152, 24153; KEGG R00509; MetaNetX MNXR95159.
- 3'-Phosphoadenylyl sulfate + Reduced thioredoxin → 2 H+ + Adenosine 3',5'-bisphosphate + Sulfite + Oxidized thioredoxin in the cytosol. Phosphoadenylyl-sulfate reductase (thioredoxin) (EC 1.8.4.8), encoded by k141_203_25 or k141_209_16 or k141_285_63 or k141_62_109 or k141_90_16 or (k141_285_63 and k141_62_109) or (k141_62_109 and k141_90_16). KEGG R02021; MetaNetX MNXR102376.
- H2O + Adenosine 3',5'-bisphosphate → AMP + Phosphate in the cytosol. 3',5'-bisphosphate nucleotidase (EC 3.1.3.7, 3.1.3.97), encoded by k141_22_18 or k141_62_90. Rhea 10040, 10041; KEGG R00188; MetaNetX MNXR96321.
- 5 H+ + 3 NADPH + Sulfite → 3 H2O + Hydrogen sulfide + 3 NADP+ in the cytosol. Sulfite reductase (NADPH2) (EC 1.8.1.2), encoded by k141_62_110 or k141_62_111 or (k141_62_110 and k141_62_111). Rhea 13801, 13802; KEGG R00858; MetaNetX MNXR104650.
- Glutaredoxin (reduced) + 3'-Phosphoadenylyl sulfate → Glutaredoxin (oxidized) + 2 H+ + Adenosine 3',5'-bisphosphate + Sulfite in the cytosol. Phosphoadenylyl-sulfate reductase (glutaredoxin) (EC 1.8.4.8), encoded by k141_252_41 or k141_286_106 or k141_289_53 or k141_62_109 or (k141_241_81 and k141_62_109) or (k141_252_41 and k141_62_109) or (k141_286_106 and k141_62_109) or (k141_289_53 and k141_62_109). MetaNetX MNXR102377.
- Acetyl-CoA + L-Serine ⇌ O-Acetyl-L-serine + CoA in the cytosol. Serine O-acetyltransferase (EC 2.3.1.30), encoded by k141_289_56. Rhea 24560, 24561; KEGG R00586; MetaNetX MNXR104275.
- O-Acetyl-L-serine + Reduced thioredoxin + Thiosulfate → Acetate + L-Cysteine + H+ + Sulfite + Oxidized thioredoxin in the cytosol. Cysteine synthase  Thiosulfate (EC 2.5.1.47, 2.5.1.49, 4.2.99.8), encoded by k141_227_46 or k141_227_52. KEGG R04859; MetaNetX MNXR95636.
- O-Acetyl-L-serine + Thiosulfate → Acetate + S-Sulfo-L-cysteine in the cytosol. O-acetyl-L-serine sulfhydrylase (EC 2.5.1.47), encoded by k141_227_46 or k141_227_52 or k141_3_43. Rhea 30891, 30892; KEGG R03132; MetaNetX MNXR95415.
- 2 Reduced glutathione + S-Sulfo-L-cysteine → L-Cysteine + Oxidized glutathione + H+ + Sulfite in the cytosol. S-sulfo-L-cysteine sulfite lyase, no gene assigned. MetaNetX MNXR104299.